Pathway: Biosynthesis of secondary metabolites - Staphylococcus aureus subsp. aureus M013 (CA-MRSA) (part 2 of 2)
KEGG pathway suu01110
Organism: Staphylococcus aureus subsp. aureus M013 (CA-MRSA) (Prokaryotes > Bacteria > Bacilli > Staphylococcus)
Projected from a reference pathway through KEGG orthologs, so not all of it need apply to this organism.
Only part of this genome's gene assignments is listed here.

Further reactions
  Chorismate <=> Anthranilate. Chorismate + Ammonia <=> Anthranilate + Pyruvate + H2O (R00985, EC 4.1.3.27). Catalysed by anthranilate synthase component I: M013TW_1313; anthranilate synthase component II: M013TW_1314.
  Chorismate <=> Anthranilate. Chorismate + L-Glutamine <=> Anthranilate + Pyruvate + L-Glutamate (R00986, EC 4.1.3.27). Catalysed by anthranilate synthase component I: M013TW_1313; anthranilate synthase component II: M013TW_1314.
  Anthranilate <=> N-(5-Phospho-D-ribosyl)anthranilate. N-(5-Phospho-D-ribosyl)anthranilate + Diphosphate <=> Anthranilate + 5-Phospho-alpha-D-ribose 1-diphosphate (R01073, EC 2.4.2.18). Catalysed by anthranilate phosphoribosyltransferase: trpD (M013TW_1315).
  1-(2-Carboxyphenylamino)-1-deoxy-D-ribulose 5-phosphate <=> Indoleglycerol phosphate. 1-(2-Carboxyphenylamino)-1-deoxy-D-ribulose 5-phosphate <=> Indoleglycerol phosphate + CO2 + H2O (R03508, EC 4.1.1.48). Catalysed by indole-3-glycerol phosphate synthase: trpC (M013TW_1316).
  Indoleglycerol phosphate <=> L-Tryptophan. L-Serine + Indoleglycerol phosphate <=> L-Tryptophan + D-Glyceraldehyde 3-phosphate + H2O (R02722, EC 4.2.1.20). Catalysed by tryptophan synthase beta chain: trpB.
  3-Methyl-2-oxobutanoic acid <=> 2-Dehydropantoate. 5,10-Methylenetetrahydrofolate + 3-Methyl-2-oxobutanoic acid + H2O <=> Tetrahydrofolate + 2-Dehydropantoate (R01226, EC 2.1.2.11). Catalysed by 3-methyl-2-oxobutanoate hydroxymethyltransferase: panB (M013TW_2576).
  O-Phospho-L-homoserine <=> L-Threonine. O-Phospho-L-homoserine + H2O <=> L-Threonine + Orthophosphate (R01466, EC 4.2.3.1). Catalysed by threonine synthase: M013TW_1277.
  L-Arogenate <=> L-Phenylalanine. L-Arogenate <=> L-Phenylalanine + H2O + CO2 (R00691, EC 4.2.1.51). Catalysed by prephenate dehydratase: M013TW_1952.
  Glucosyl-4,4'-diaponeurosporenoate <=> Staphyloxanthin (R07656, EC 2.3.1.-). Catalysed by glycosyl-4,4'-diaponeurosporenoate acyltransferase: crtO (M013TW_2539).
  Acyl-carrier protein + Malonyl-CoA <=> Malonyl-[acyl-carrier protein]. Malonyl-CoA + Acyl-carrier protein <=> CoA + Malonyl-[acyl-carrier protein] (R01626, EC 2.3.1.39). Catalysed by [acyl-carrier-protein] S-malonyltransferase: fabD (M013TW_1168).
  Acetyl-CoA <=> Malonyl-CoA. ATP + Acetyl-CoA + HCO3- <=> ADP + Orthophosphate + Malonyl-CoA (R00742, EC 6.4.1.2). Catalysed by acetyl-CoA carboxylase, biotin carboxylase subunit: M013TW_03440, accC (M013TW_1542); acetyl-CoA carboxylase carboxyl transferase subunit alpha: M013TW_1712; acetyl-CoA carboxylase carboxyl transferase subunit beta: M013TW_1713; acetyl-CoA carboxylase biotin carboxyl carrier protein: accB (M013TW_1543), M013TW_1626.
  Propanoyl-CoA + Acetyl-CoA <=> 2-Methylacetoacetyl-CoA. Propanoyl-CoA + Acetyl-CoA <=> CoA + 2-Methylacetoacetyl-CoA (R00927, EC 2.3.1.16). Catalysed by acetyl-CoA acyltransferase: M013TW_0210.
  Malonyl-CoA <=> Dodecanoyl-[acyl-carrier protein]. Malonyl-CoA + Acetyl-CoA <=> Dodecanoyl-[acyl-carrier protein] (R11671). Catalysed by 3-oxoacyl-[acyl-carrier protein] reductase: fabG (M013TW_1169), M013TW_1222; enoyl-[acyl-carrier protein] reductase I: fabI (M013TW_0933); [acyl-carrier-protein] S-malonyltransferase: fabD.
  Oxaloacetate <=> Phosphoenolpyruvate. ATP + Oxaloacetate <=> ADP + Phosphoenolpyruvate + CO2 (R00341, EC 4.1.1.49). Catalysed by phosphoenolpyruvate carboxykinase (ATP): pckA (M013TW_1801).
  Phosphoenolpyruvate + Glycerone <=> Pyruvate + Glycerone phosphate (R01012, EC 2.7.1.121). Catalysed by phosphoenolpyruvate---glycerone phosphotransferase subunit DhaK: dhaK (M013TW_0637).
  Heptaprenylglycerol <=> Diacetylheptaprenylglycerol. Heptaprenylglycerol + 2 Acetyl-CoA <=> Diacetylheptaprenylglycerol + 2 CoA (R12701, EC 2.3.1.-). Catalysed by heptaprenylglycerol acetyltransferase: M013TW_03090.
  Pyruvate <=> Phosphoenolpyruvate. ATP + Pyruvate <=> ADP + Phosphoenolpyruvate (R00200, EC 2.7.1.40). Catalysed by pyruvate kinase: pyk (M013TW_1710).
  Pyruvate <=> Acetyl-CoA. Pyruvate + CoA + NAD+ <=> Acetyl-CoA + CO2 + NADH + H+ (R00209, EC 1.2.1.104). Catalysed by pyruvate dehydrogenase E1 component subunit alpha: pdhA (M013TW_1025); dihydrolipoyl dehydrogenase: lpdA.
  Pyruvate <=> Acetyl-CoA. 2 Reduced ferredoxin + Acetyl-CoA + CO2 + 2 H+ <=> 2 Oxidized ferredoxin + Pyruvate + CoA (R01196, EC 1.2.7.11). Catalysed by 2-oxoglutarate/2-oxoacid ferredoxin oxidoreductase subunit alpha: M013TW_1231; 2-oxoglutarate/2-oxoacid ferredoxin oxidoreductase subunit beta: M013TW_1232.
  L-Tyrosine <=> 3-(4-Hydroxyphenyl)pyruvate. L-Tyrosine + 2-Oxoglutarate <=> 3-(4-Hydroxyphenyl)pyruvate + L-Glutamate (R00734, EC 2.6.1.9). Catalysed by histidinol-phosphate aminotransferase: M013TW_2660.
  Dimethylallyl diphosphate <=> tRNA containing 6-isopentenyladenosine. Dimethylallyl diphosphate + tRNA adenine <=> Diphosphate + tRNA containing 6-isopentenyladenosine (R01122, EC 2.5.1.75). Catalysed by tRNA dimethylallyltransferase: miaA (M013TW_1244).
  (S)-2-Acetolactate <=> (R)-Acetoin. (S)-2-Acetolactate <=> (R)-Acetoin + CO2 (R02948, EC 4.1.1.5). Catalysed by acetolactate decarboxylase: budA (M013TW_2173), budA (M013TW_2578).
  2-Oxoglutarate <=> Succinyl-CoA. 2 Reduced ferredoxin + Succinyl-CoA + CO2 + 2 H+ <=> 2 Oxidized ferredoxin + 2-Oxoglutarate + CoA (R01197, EC 1.2.7.11, 1.2.7.3). Catalysed by 2-oxoglutarate/2-oxoacid ferredoxin oxidoreductase subunit alpha: M013TW_1231; 2-oxoglutarate/2-oxoacid ferredoxin oxidoreductase subunit beta: M013TW_1232.
  2-Oxoglutarate <=> Succinyl-CoA. 2-Oxoglutarate + CoA + NAD+ <=> Succinyl-CoA + CO2 + NADH + H+ (R08549, EC 1.2.1.105). Catalysed by 2-oxoglutarate dehydrogenase E1 component: M013TW_1358; dihydrolipoyl dehydrogenase: lpdA; 2-oxoglutarate dehydrogenase E2 component (dihydrolipoamide succinyltransferase): sucB (M013TW_1357).
  L-Glutamate <=> 2-Oxoglutarate. 2 L-Glutamate + NADP+ <=> L-Glutamine + 2-Oxoglutarate + NADPH + H+ (R00114, EC 1.4.1.13). Catalysed by glutamate synthase (NADPH) large chain: gltB (M013TW_0436).
  L-Glutamate <=> N-Acetyl-L-glutamate. Acetyl-CoA + L-Glutamate <=> CoA + N-Acetyl-L-glutamate (R00259, EC 2.3.1.1). Catalysed by glutamate N-acetyltransferase / amino-acid N-acetyltransferase: argJ (M013TW_0170).
  N-Acetyl-L-glutamate <=> N-Acetyl-L-glutamate 5-phosphate. ATP + N-Acetyl-L-glutamate <=> ADP + N-Acetyl-L-glutamate 5-phosphate (R02649, EC 2.7.2.8). Catalysed by acetylglutamate kinase: argB (M013TW_0169).
  Uroporphyrinogen I <=> Coproporphyrinogen I. Uroporphyrinogen I <=> Coproporphyrinogen I + 4 CO2 (R04972, EC 4.1.1.37). Catalysed by uroporphyrinogen decarboxylase: hemE.
  Heme <=> 5-Oxo-delta-bilirubin. Heme + 5 Reduced acceptor + 4 Oxygen <=> 5-Oxo-delta-bilirubin + Fe2+ + Formaldehyde + 5 Acceptor + 4 H2O (R10468, EC 1.14.99.48). Catalysed by heme oxygenase (staphylobilin-producing): isdI (M013TW_0155), isdG (M013TW_1069).
  3-Phospho-D-glycerate <=> 3-Phospho-D-glyceroyl phosphate. ATP + 3-Phospho-D-glycerate <=> ADP + 3-Phospho-D-glyceroyl phosphate (R01512, EC 2.7.2.3). Catalysed by phosphoglycerate kinase: pgk (M013TW_0764).
  L-Serine <=> Pyruvate. L-Serine <=> Pyruvate + Ammonia (R00220, EC 4.3.1.17, 4.3.1.19). Catalysed by L-serine dehydratase: sdaAA (M013TW_2502), sdaAB (M013TW_2503); threonine dehydratase: tdcB (M013TW_1385).
  L-Cystathionine <=> L-Cysteine. L-Cystathionine + H2O <=> L-Cysteine + Ammonia + 2-Oxobutanoate (R01001, EC 4.4.1.1). Catalysed by cystathionine gamma-lyase / homocysteine desulfhydrase: M013TW_0425.
  2-(2'-Methylthio)ethylmalic acid <=> 3-(2'-Methylthio)ethylmalic acid (R08620, EC 4.2.1.170). Catalysed by 3-isopropylmalate/(R)-2-methylmalate dehydratase large subunit: leuC.
  L-Homocysteine <=> L-Methionine. 5-Methyltetrahydropteroyltri-L-glutamate + L-Homocysteine <=> Tetrahydropteroyltri-L-glutamate + L-Methionine (R04405, EC 2.1.1.14). Catalysed by 5-methyltetrahydropteroyltriglutamate--homocysteine methyltransferase: metE (M013TW_0335).
  D-Glycerate <=> 2-Phospho-D-glycerate. D-Glycerate + ATP <=> 2-Phospho-D-glycerate + ADP (R08572, EC 2.7.1.165). Catalysed by glycerate 2-kinase: M013TW_0729, M013TW_2395.
  2-Phospho-D-glycerate <=> 3-Phospho-D-glycerate (R01518, EC 5.4.2.11, 5.4.2.12). Catalysed by 2,3-bisphosphoglycerate-dependent phosphoglycerate mutase: M013TW_0355, M013TW_2377; 2,3-bisphosphoglycerate-independent phosphoglycerate mutase: M013TW_0766.
  Ammonia <=> Carbamoyl phosphate. ATP + Ammonia + HCO3- <=> ADP + Carbamoyl phosphate + H2O (R00150, EC 2.7.2.2). Catalysed by carbamate kinase: arcC (M013TW_1101), arcC (M013TW_2613).
  Ammonia <=> L-Glutamine. L-Glutamine + H2O <=> L-Glutamate + Ammonia (R00256, EC 3.5.1.2, 6.3.5.5). Catalysed by carbamoyl-phosphate synthase large subunit: carB; phosphoribosylformylglycinamidine synthase subunit PurQ / glutaminase: M013TW_1000.
  L-Proline <=> (S)-1-Pyrroline-5-carboxylate. L-Proline + NAD+ <=> (S)-1-Pyrroline-5-carboxylate + NADH + H+ (R01248, EC 1.5.1.2). Catalysed by pyrroline-5-carboxylate reductase: proC (M013TW_1517).
  L-Proline <=> (S)-1-Pyrroline-5-carboxylate. L-Proline + NADP+ <=> (S)-1-Pyrroline-5-carboxylate + NADPH + H+ (R01251, EC 1.5.1.2). Catalysed by pyrroline-5-carboxylate reductase: proC.
  ATP + Glycerol <=> ADP + sn-Glycerol 3-phosphate (R00847, EC 2.7.1.30). Catalysed by glycerol kinase: glpK (M013TW_1241).
  Links Triacylglycerol and 1,2-Diacyl-sn-glycerol. Triacylglycerol + H2O <=> 1,2-Diacyl-sn-glycerol + Fatty acid (R02250, EC 3.1.1.3). Catalysed by triacylglycerol lipase: lip2 (M013TW_0301), lip1 (M013TW_2653).
  Phosphatidylcholine <=> 1,2-Diacyl-sn-glycerol. Phosphatidylcholine + H2O <=> 1,2-Diacyl-sn-glycerol + Choline phosphate (R01312, EC 3.1.4.3). Catalysed by phospholipase C: sph (M013TW_1975).
  1,2-Diacyl-sn-glycerol <=> Phosphatidate. ATP + 1,2-Diacyl-sn-glycerol <=> ADP + Phosphatidate (R02240, EC 2.7.1.107). Catalysed by diacylglycerol kinase (ATP): M013TW_1934.
  Phosphatidylethanolamine <=> 1,2-Diacyl-sn-glycerol. Phosphatidylethanolamine + H2O <=> 1,2-Diacyl-sn-glycerol + Ethanolamine phosphate (R02052, EC 3.1.4.3). Catalysed by phospholipase C: sph.
  L-Ornithine <=> L-Glutamate 5-semialdehyde. L-Ornithine + 2-Oxoglutarate <=> L-Glutamate 5-semialdehyde + L-Glutamate (R00667, EC 2.6.1.13). Catalysed by ornithine--oxo-acid transaminase: rocD (M013TW_0172).
  D-Fructose 1,6-bisphosphate <=> Glycerone phosphate + D-Glyceraldehyde 3-phosphate (R01068, EC 4.1.2.13). Catalysed by fructose-bisphosphate aldolase, class I: M013TW_2584.
  D-Glyceraldehyde 3-phosphate <=> Glycerone phosphate (R01015, EC 5.3.1.1). Catalysed by triosephosphate isomerase (TIM): M013TW_0765.
  D-Glyceraldehyde 3-phosphate <=> 3-Phospho-D-glyceroyl phosphate. D-Glyceraldehyde 3-phosphate + Orthophosphate + NAD+ <=> 3-Phospho-D-glyceroyl phosphate + NADH + H+ (R01061, EC 1.2.1.12, 1.2.1.59). Catalysed by glyceraldehyde 3-phosphate dehydrogenase (phosphorylating): gap (M013TW_0763); glyceraldehyde-3-phosphate dehydrogenase (NAD(P)+) (phosphorylating): gap (M013TW_1700).
  D-Glyceraldehyde 3-phosphate <=> 3-Phospho-D-glyceroyl phosphate. D-Glyceraldehyde 3-phosphate + Orthophosphate + NADP+ <=> 3-Phospho-D-glyceroyl phosphate + NADPH + H+ (R01063, EC 1.2.1.59). Catalysed by glyceraldehyde-3-phosphate dehydrogenase (NAD(P)+) (phosphorylating): gap.
  D-Glyceraldehyde 3-phosphate + D-Fructose 6-phosphate <=> D-Erythrose 4-phosphate + D-Xylulose 5-phosphate. D-Fructose 6-phosphate + D-Glyceraldehyde 3-phosphate <=> D-Erythrose 4-phosphate + D-Xylulose 5-phosphate (R01067, EC 2.2.1.1). Catalysed by transketolase: tkt (M013TW_1290).
  D-Glyceraldehyde 3-phosphate + Sedoheptulose 7-phosphate <=> D-Xylulose 5-phosphate + D-Ribose 5-phosphate. Sedoheptulose 7-phosphate + D-Glyceraldehyde 3-phosphate <=> D-Ribose 5-phosphate + D-Xylulose 5-phosphate (R01641, EC 2.2.1.1). Catalysed by transketolase: tkt.
  2-Oxoadipate <=> Glutaryl-CoA. 2-Oxoadipate + CoA + NAD+ <=> Glutaryl-CoA + CO2 + NADH + H+ (R01933, EC 1.2.1.-). Catalysed by dihydrolipoyl dehydrogenase: lpdA; 2-oxoglutarate dehydrogenase E2 component (dihydrolipoamide succinyltransferase): sucB.
  Indole <=> L-Tryptophan. L-Serine + Indole <=> L-Tryptophan + H2O (R00674, EC 4.2.1.20). Catalysed by tryptophan synthase beta chain: trpB.
  2,3,4,5-Tetrahydrodipicolinate <=> N-Acetyl-L-2-amino-6-oxopimelate. 2,3,4,5-Tetrahydrodipicolinate + Acetyl-CoA + H2O <=> N-Acetyl-L-2-amino-6-oxopimelate + CoA (R04364, EC 2.3.1.89). Catalysed by tetrahydrodipicolinate N-acetyltransferase: dapD (M013TW_1341).
  L-Arginine <=> Urea + L-Ornithine. L-Arginine + H2O <=> L-Ornithine + Urea (R00551, EC 3.5.3.1). Catalysed by arginase: rocF (M013TW_2122).
  L-Arginine <=> L-Citrulline. L-Arginine + H2O <=> L-Citrulline + Ammonia (R00552, EC 3.5.3.6). Catalysed by arginine deiminase: arcA (M013TW_2616).
  Isocitrate <=> Oxalosuccinate. Isocitrate + NADP+ <=> Oxalosuccinate + NADPH + H+ (R01899, EC 1.1.1.42). Catalysed by isocitrate dehydrogenase: M013TW_1707.
  Oxalosuccinate <=> 2-Oxoglutarate. Oxalosuccinate <=> 2-Oxoglutarate + CO2 (R00268, EC 1.1.1.42). Catalysed by isocitrate dehydrogenase: M013TW_1707.
  (S)-Malate <=> Oxaloacetate. (S)-Malate + Quinone <=> Oxaloacetate + Hydroquinone (R00361, EC 1.1.5.4). Catalysed by malate dehydrogenase (quinone): mqo (M013TW_2326), mqo (M013TW_2585).
  (S)-Malate <=> Fumarate. (S)-Malate <=> Fumarate + H2O (R01082, EC 4.2.1.2). Catalysed by fumarate hydratase, class II: fumC (M013TW_1857).
  D-Glucose 1-phosphate <=> alpha-D-Glucose 6-phosphate (R00959, EC 5.4.2.2). Catalysed by phosphoglucomutase: M013TW_2456.
  6-Phospho-D-gluconate <=> D-Ribulose 5-phosphate. 6-Phospho-D-gluconate + NADP+ <=> D-Ribulose 5-phosphate + CO2 + NADPH + H+ (R01528, EC 1.1.1.44). Catalysed by 6-phosphogluconate dehydrogenase: gndA (M013TW_1526).
  6-Phospho-D-gluconate <=> D-Ribulose 5-phosphate. 6-Phospho-D-gluconate + NAD+ <=> D-Ribulose 5-phosphate + CO2 + NADH + H+ (R10221, EC 1.1.1.343). Catalysed by 6-phosphogluconate dehydrogenase: gndA.
  D-Glucose 1-phosphate <=> D-Glucose 6-phosphate (R08639, EC 5.4.2.2). Catalysed by phosphoglucomutase: M013TW_2456.
  D-Gluconic acid <=> 6-Phospho-D-gluconate. ATP + D-Gluconic acid <=> ADP + 6-Phospho-D-gluconate (R01737, EC 2.7.1.12). Catalysed by gluconokinase: gntK (M013TW_2471).
  L-Homoserine <=> O-Succinyl-L-homoserine. Succinyl-CoA + L-Homoserine <=> CoA + O-Succinyl-L-homoserine (R01777, EC 2.3.1.46). Catalysed by homoserine O-acetyltransferase/O-succinyltransferase: M013TW_0013.
  O-Succinyl-L-homoserine <=> Succinate + L-Cystathionine. O-Succinyl-L-homoserine + L-Cysteine <=> L-Cystathionine + Succinate (R03260, EC 2.5.1.48). Catalysed by cystathionine gamma-synthase: M013TW_0338.
  Succinate <=> Succinyl-CoA. ATP + Succinate + CoA <=> ADP + Orthophosphate + Succinyl-CoA (R00405, EC 6.2.1.5). Catalysed by succinyl-CoA synthetase alpha subunit: sucD (M013TW_1184); succinyl-CoA synthetase beta subunit: sucC (M013TW_1183).
  Succinate <=> Fumarate. Quinone + Succinate <=> Hydroquinone + Fumarate (R02164, EC 1.3.5.1). Catalysed by succinate dehydrogenase flavoprotein subunit: sdhA (M013TW_1081); succinate dehydrogenase iron-sulfur subunit: sdhB (M013TW_1082).
  L-Threonine <=> Glycine. L-Threonine <=> Glycine + Acetaldehyde (R00751, EC 4.1.2.48). Catalysed by threonine aldolase: M013TW_1268.
  L-Threonine <=> 2-Oxobutanoate. L-Threonine <=> 2-Oxobutanoate + Ammonia (R00996, EC 4.3.1.19). Catalysed by threonine dehydratase: tdcB.
  Penicillin <=> 6-Aminopenicillanate. Penicillin + H2O <=> Carboxylate + 6-Aminopenicillanate (R02170, EC 3.5.1.11). Catalysed by penicillin V amidase: M013TW_0256.
  Fe-coproporphyrin III <=> Coproporphyrin III. Fe-coproporphyrin III + 2 H+ <=> Coproporphyrin III + Fe2+ (R11329, EC 4.99.1.9). Catalysed by protoporphyrin/coproporphyrin ferrochelatase: hemH.
  Aminofructose 6-phosphate <=> Iminoerythrose 4-phosphate. Aminofructose 6-phosphate + D-Ribose 5-phosphate <=> Iminoerythrose 4-phosphate + Sedoheptulose 7-phosphate (R06590, EC 2.2.1.1). Catalysed by transketolase: tkt.
  IMP <=> 1-(5'-Phosphoribosyl)-5-formamido-4-imidazolecarboxamide. IMP + H2O <=> 1-(5'-Phosphoribosyl)-5-formamido-4-imidazolecarboxamide (R01127, EC 3.5.4.10). Catalysed by phosphoribosylaminoimidazolecarboxamide formyltransferase / IMP cyclohydrolase: purH (M013TW_1005).
  IMP <=> Xanthosine 5'-phosphate. IMP + NAD+ + H2O <=> Xanthosine 5'-phosphate + NADH + H+ (R01130, EC 1.1.1.205). Catalysed by IMP dehydrogenase: guaB (M013TW_0369).
  Xanthosine 5'-phosphate <=> Xanthine. Xanthosine 5'-phosphate + Diphosphate <=> Xanthine + 5-Phospho-alpha-D-ribose 1-diphosphate (R02142, EC 2.4.2.22, 2.4.2.8). Catalysed by hypoxanthine phosphoribosyltransferase: hpt (M013TW_0482); xanthine phosphoribosyltransferase: xpt (M013TW_0367).
  Xanthosine <=> Xanthine. Xanthosine + Orthophosphate <=> Xanthine + alpha-D-Ribose 1-phosphate (R02297, EC 2.4.2.1). Catalysed by purine-nucleoside phosphorylase: deoD (M013TW_0126), deoD (M013TW_2098).
  (S)-Lactate <=> Pyruvate. (S)-Lactate + NAD+ <=> Pyruvate + NADH + H+ (R00703, EC 1.1.1.27). Catalysed by L-lactate dehydrogenase: M013TW_2579.
  Ethanol <=> Acetaldehyde. Ethanol + NAD+ <=> Acetaldehyde + NADH + H+ (R00754, EC 1.1.1.1). Catalysed by acetaldehyde dehydrogenase / alcohol dehydrogenase: adhE (M013TW_0138); alcohol dehydrogenase, propanol-preferring: adhP (M013TW_0594).
  Links (S)-2-Methylbutanoyl-CoA and CoA. (S)-2-Methylbutanoyl-CoA + Enzyme N6-(dihydrolipoyl)lysine <=> CoA + [Dihydrolipoyllysine-residue (2-methylpropanoyl)transferase] S-(2-methylbutanoyl)dihydrolipoyllysine (R03174, EC 2.3.1.168). Catalysed by 2-oxoisovalerate dehydrogenase E2 component (dihydrolipoyl transacylase): M013TW_1531.
  5'-Phosphoribosylglycinamide <=> 5'-Phosphoribosyl-N-formylglycinamide. 10-Formyltetrahydrofolate + 5'-Phosphoribosylglycinamide <=> Tetrahydrofolate + 5'-Phosphoribosyl-N-formylglycinamide (R04325, EC 2.1.2.2). Catalysed by phosphoribosylglycinamide formyltransferase 1: purN (M013TW_1004).
  5'-Phosphoribosyl-N-formylglycinamide <=> 2-(Formamido)-N1-(5'-phosphoribosyl)acetamidine. ATP + 5'-Phosphoribosyl-N-formylglycinamide + L-Glutamine + H2O <=> ADP + Orthophosphate + 2-(Formamido)-N1-(5'-phosphoribosyl)acetamidine + L-Glutamate (R04463, EC 6.3.5.3). Catalysed by phosphoribosylformylglycinamidine synthase subunit PurS: purS (M013TW_0999); phosphoribosylformylglycinamidine synthase subunit PurQ / glutaminase: M013TW_1000; phosphoribosylformylglycinamidine synthase subunit PurL: purL (M013TW_1001).
  Aminoimidazole ribotide <=> 5-Carboxyamino-1-(5-phospho-D-ribosyl)imidazole. ATP + Aminoimidazole ribotide + HCO3- <=> ADP + Orthophosphate + 5-Carboxyamino-1-(5-phospho-D-ribosyl)imidazole (R07404, EC 6.3.4.18). Catalysed by 5-(carboxyamino)imidazole ribonucleotide synthase: purK (M013TW_0997).
  5-Carboxyamino-1-(5-phospho-D-ribosyl)imidazole <=> 1-(5-Phospho-D-ribosyl)-5-amino-4-imidazolecarboxylate (R07405, EC 5.4.99.18). Catalysed by 5-(carboxyamino)imidazole ribonucleotide mutase: purE (M013TW_0996).
  1-(5'-Phosphoribosyl)-5-amino-4-(N-succinocarboxamide)-imidazole <=> 1-(5'-Phosphoribosyl)-5-amino-4-imidazolecarboxamide. 1-(5'-Phosphoribosyl)-5-amino-4-(N-succinocarboxamide)-imidazole <=> Fumarate + 1-(5'-Phosphoribosyl)-5-amino-4-imidazolecarboxamide (R04559, EC 4.3.2.2). Catalysed by adenylosuccinate lyase: purB (M013TW_1945).
  1-(5'-Phosphoribosyl)-5-amino-4-imidazolecarboxamide <=> 1-(5'-Phosphoribosyl)-5-formamido-4-imidazolecarboxamide. 10-Formyltetrahydrofolate + 1-(5'-Phosphoribosyl)-5-amino-4-imidazolecarboxamide <=> Tetrahydrofolate + 1-(5'-Phosphoribosyl)-5-formamido-4-imidazolecarboxamide (R04560, EC 2.1.2.3). Catalysed by phosphoribosylaminoimidazolecarboxamide formyltransferase / IMP cyclohydrolase: purH.
  UDP-glucose <=> D-Glucose 1-phosphate. UTP + D-Glucose 1-phosphate <=> Diphosphate + UDP-glucose (R00289, EC 2.7.7.9). Catalysed by UTP--glucose-1-phosphate uridylyltransferase: galU (M013TW_2466).
  Sucrose <=> D-Fructose. Sucrose + H2O <=> D-Fructose + D-Glucose (R00801, EC 3.2.1.20, 3.2.1.26). Catalysed by alpha-glucosidase: M013TW_1522; beta-fructofuranosidase: M013TW_1993.
  Enzyme N6-(dihydrolipoyl)lysine + NAD+ <=> Enzyme N6-(lipoyl)lysine + NADH + H+ (R07618, EC 1.8.1.4). Catalysed by dihydrolipoyl dehydrogenase: lpdA.
  Sinigrin-6-phosphate + H2O <=> Allyl isothiocyanate + Sulfate + D-Glucose 6-phosphate (R13792, EC 3.2.1.86). Catalysed by 6-phospho-beta-glucosidase: M013TW_0247.

Other genes on the map
  plsX (M013TW_1167): phosphate acyltransferase [K03621; EC 2.3.1.274]

Modules complete in this genome
  Valine/isoleucine biosynthesis, pyruvate => valine / 2-oxobutanoate => isoleucine (M00019)
  Cysteine biosynthesis, serine => cysteine (M00021)
  Shikimate pathway, phosphoenolpyruvate + erythrose-4P => chorismate (M00022)
  Riboflavin biosynthesis, plants and bacteria, GTP => riboflavin/FMN/FAD (M00125)
  Menaquinone biosynthesis, chorismate (+ polyprenyl-PP) => menaquinol (M00116)
  Pantothenate biosynthesis, valine/L-aspartate => pantothenate (M00119)
  Leucine biosynthesis, 2-oxoisovalerate => 2-oxoisocaproate (M00432)
  Staphyloferrin B biosynthesis, L-serine => staphyloferrin B (M00875)
  Staphyloferrin A biosynthesis, L-ornithine => staphyloferrin A (M00876)
  Staphyloxanthin biosynthesis, bacteria, farnesyl-PP => staphyloxanthin (M01038)

Related pathways
  Glycolysis / Gluconeogenesis; Citrate cycle (TCA cycle); Pentose phosphate pathway; Ascorbate and aldarate metabolism; Ubiquinone and other terpenoid-quinone biosynthesis; Arginine biosynthesis; Purine metabolism; Alanine, aspartate and glutamate metabolism; Glycine, serine and threonine metabolism; Monobactam biosynthesis; Cysteine and methionine metabolism; Valine, leucine and isoleucine degradation; Valine, leucine and isoleucine biosynthesis; Lysine biosynthesis; Histidine metabolism; Tryptophan metabolism; Phenylalanine, tyrosine and tryptophan biosynthesis; Novobiocin biosynthesis; Cyanoamino acid metabolism; Starch and sucrose metabolism; Streptomycin biosynthesis; Glycerophospholipid metabolism; alpha-Linolenic acid metabolism; Glyoxylate and dicarboxylate metabolism; Butanoate metabolism; Riboflavin metabolism; Pantothenate and CoA biosynthesis; Porphyrin metabolism; Terpenoid backbone biosynthesis; Carotenoid biosynthesis; Biosynthesis of various other secondary metabolites; Biosynthesis of various antibiotics; Biosynthesis of various plant secondary metabolites
